Lactobacillus plantarum strain Nizo2264 (Tjmoutinho/Lactobacillus): D-Glutamine and D-glutamate metabolism
Organism: Lactiplantibacillus plantarum
3 reactions and 3 genes.
The model file names no subsystems; reactions are grouped by the subsystem or pathway that their identifiers have in BiGG, VMH, KEGG or MetaCyc, so a group may be only a fragment of its pathway.

1. glutamate racemase, EC 5.1.1.3
   L-Glutamate ⇌ D-Glutamate  (cytosol)
   Genes: 1590_._238_._peg_._978 or 1590_._238_._peg_._403

2. UDP-N-acetylmuramoyl-L-alanine:D-glutamate ligase(ADP-forming), EC 6.3.2.9
   ATP + D-Glutamate + UDP-N-acetylmuramoyl-L-alanine → ADP + Phosphate + H+ + UDP-N-acetylmuramoyl-L-alanyl-D-glutamate  (cytosol)
   Genes: 1590_._238_._peg_._413

3. UDP-N-acetylmuramate:L-alanine ligase (ADP-forming), EC 6.3.2.8
   ATP + L-Alanine + UDP-MurNAc → ADP + Phosphate + H+ + UDP-N-acetylmuramoyl-L-alanine  (cytosol)

Genes: 1590_._238_._peg_._413, 1590_._238_._peg_._978, 1590_._238_._peg_._403